NCI_H226 (SysBioChalmers/EnzymeConstrained_humanModels): Pentose phosphate pathway
Organism: Homo sapiens
27 reactions and 22 genes.

reaction | equation | compartment | EC | gene rule | PMID
HMR_4351 | ribose-5-phosphate ⇌ ribulose-5-phosphate | endoplasmic reticulum | 5.3.1.6 | RPIA | 14690456, 14988808, 15234337, 2843500
HMR_4354 | ribose-1-phosphate ⇌ ribose-5-phosphate | cytosol | 5.4.2.2, 5.4.2.7 | PGM1 or PGM2 | 14953458, 3023765, 5769188, 8050998
HMR_4052 | ATP + ribose-5-phosphate → AMP + H+ + PRPP | cytosol | 2.7.6.1 | PRPS2 or PRPS1 | 11101685, 7572345
HMR_4350 | ADP + H+ + ribose-5-phosphate ⇌ ATP + ribose | cytosol | 2.7.1.15 | BABAM2 | 13295274, 17618002
HMR_4841 | H+ + NADH + ribose ⇌ NAD+ + ribitol | cytosol | 1.2.1.5 | ALDH3B1 or ALDH1A3 | 15234337
HMR_4352 | ribose-5-phosphate ⇌ ribulose-5-phosphate | cytosol | 5.3.1.6 | RPIA | 14690456, 14988808, 15234337, 2843500
HMR_4477 | D-xylulose-5-phosphate ⇌ ribulose-5-phosphate | cytosol | 5.1.3.1 | RPE | 15234337, 234468, 2843500
RPEc: Ribulose 5-Phosphate 3-Epimerase | 2 ribulose-5-phosphate ⇌ 2 D-xylulose-5-phosphate | cytosol | 5.1.3.1 | RPE | 4382012, 13575411
HMR_4404 | D-xylulose-5-phosphate + erythrose-4-phosphate ⇌ fructose-6-phosphate + GAP | cytosol | 2.2.1.1 | TKT | 234468, 2495942, 2843500, 3089282, 5141430, 7115375, 7154948, 9924800
HMR_4565 | GAP + sedoheptulose-7-phosphate ⇌ erythrose-4-phosphate + fructose-6-phosphate | cytosol | 2.2.1.2 | TALDO1 | 8549825
HMR_4398 | 2-deoxy-D-ribose-5-phosphate ⇌ acetaldehyde + GAP | cytosol | 4.1.2.4 | DERA | 4989681, 9226884
HMR_4501 | D-xylulose-5-phosphate + ribose-5-phosphate ⇌ GAP + sedoheptulose-7-phosphate | cytosol | 2.2.1.1 | TKT | 13385248, 2495942
HMR_4567 | ADP + H+ + sedoheptulose-1,7-bisphosphate ⇌ ATP + sedoheptulose-7-phosphate | cytosol | 2.7.1.11 | PFKP or PFKL or PFKM | 4084320, 4272358
HMR_4568 | H+ + sedoheptulose-1,7-bisphosphate + UDP ⇌ sedoheptulose-7-phosphate + UTP | cytosol | 2.7.1.11 | PFKP or PFKL or PFKM | 11945275
HMR_4710 | 2-deoxy-D-ribose-1-phosphate ⇌ 2-deoxy-D-ribose-5-phosphate | cytosol | 5.4.2.7 | PGM2 or ST20 | 3023765
HMR_8074 | ATP + deoxyribose → 2-deoxy-D-ribose-5-phosphate + ADP + H+ | cytosol | 2.7.1.15 | BABAM2 | -
HMR_4304 | glucose-6-phosphate + NADP+ → glucono-1,5-lactone-6-phosphate + H+ + NADPH | endoplasmic reticulum | 1.1.1.49 | G6PD | 15774558, 16756494, 2753047, 4169027
HMR_4623 | glucono-1,5-lactone-6-phosphate + H2O → 6-phospho-D-gluconate + H+ | endoplasmic reticulum | 3.1.1.31 | H6PD or PGLS | 3858849, 3932573, 6852020, 971315
HMR_4473 | 6-phospho-D-gluconate + NADP+ → CO2 + NADPH + ribulose-5-phosphate | endoplasmic reticulum | 1.1.1.44 | PGD | 12398160, 1504088, 15558954, 16756494, 2753047, 3943305, 6212636, 7194116, 7225115, 7623792
HMR_8653 | glucono-1,5-lactone-6-phosphate + H+ + NADH ⇌ glucose-6-phosphate + NAD+ | endoplasmic reticulum | 3.1.1.31 | H6PD or PGLS | -
HMR_4306 | glucono-1,5-lactone-6-phosphate + H+ + NADPH ⇌ glucose-6-phosphate + NADP+ | cytosol | 1.1.1.49 | G6PD | 15774558, 16756494, 2753047, 4169027
G6PDH2c: Glucose 6-Phosphate Dehydrogenase | 3 glucose-6-phosphate + 3 NADP+ → 3 glucono-1,5-lactone-6-phosphate + 3 H+ + 3 NADPH | cytosol | - | G6PD | 4382012, 13575411
HMR_4625 | glucono-1,5-lactone-6-phosphate + H2O → 6-phospho-D-gluconate + H+ | cytosol | 3.1.1.31 | H6PD or PGLS | 3858849, 3932573, 6852020, 971315
HMR_4474 | 6-phospho-D-gluconate + NADP+ → CO2 + NADPH + ribulose-5-phosphate | cytosol | 1.1.1.44 | PGD | 12398160, 1504088, 15558954, 16756494, 2753047, 3943305, 6212636, 7194116, 7225115, 7623792
HMR_4476 | 6-phospho-D-gluconate + ADP + H+ ⇌ ATP + D-gluconic acid | cytosol | 2.3.1.57 | SAT1 or SAT2 | 10978316
GNDc: Phosphogluconate Dehydrogenase | 3 6-phospho-D-gluconate + 3 NADP+ → 3 CO2 + 3 NADPH + 3 ribulose-5-phosphate | cytosol | 1.1.1.44 | PGD | 4382012, 13575411
PGLc: 6-Phosphogluconolactonase | 3 glucono-1,5-lactone-6-phosphate + 3 H2O → 3 6-phospho-D-gluconate + 3 H+ | cytosol | 3.1.1.31 | PGLS | 4382012, 13575411